oxygenic photosynthesis in an organism or community that the file does not name
Subsystem of cvulgaris_SEED_model (BioSystemsUM/merlinv4_paper), a genome-scale metabolic model of an organism or community that the file does not name. It holds 5 reactions.
The model file names no subsystems; reactions are grouped by the subsystem or pathway that their identifiers have in BiGG, VMH, KEGG or MetaCyc, so a group may be only a fragment of its pathway.

1. TPNH ferredoxin reductase (rxn17196_c0), EC 1.18.1.2
   NADP + H+ + 2 Reduced-ferredoxins => NADPH + 2 Oxidized-ferredoxins  (cytosol_0)
   Genes: unknown gene

2. TPNH ferredoxin reductase d0 (rxn17196_d0), EC 1.18.1.2
   NADP + H+ + 2 Reduced-ferredoxins => NADPH + 2 Oxidized-ferredoxins  (stroma_0)
   Genes: unknown gene

3. plastoquinol plastocyanin reductase (rxn20595_c0), EC 1.10.9.1, 1.10.99.1
   2 Oxidized-Plastocyanins + (all-E)-2,3-dimethyl-5-(3,7,11,15,19,23,27,31,35-nonamethyl-2,6,10,14,18,22,26,30,34-hexatricontanonaenyl)-1,4-benzenediol => 2 H+ + (all-E)-2,3-dimethyl-5-(3,7,11,15,19,23,27,31,35-nonamethyl-2,6,10,14,18,22,26,30,34-hexatricontanonaenyl)-2,5-cyclohexadiene-1-4-dione + 2 Plastocyanin-Reduced  (cytosol_0)
   Genes: unknown gene

4. plastoquinol plastocyanin reductase d0 (rxn20595_d0), EC 1.10.9.1, 1.10.99.1
   2 Oxidized-Plastocyanins + (all-E)-2,3-dimethyl-5-(3,7,11,15,19,23,27,31,35-nonamethyl-2,6,10,14,18,22,26,30,34-hexatricontanonaenyl)-1,4-benzenediol => 2 H+ + (all-E)-2,3-dimethyl-5-(3,7,11,15,19,23,27,31,35-nonamethyl-2,6,10,14,18,22,26,30,34-hexatricontanonaenyl)-2,5-cyclohexadiene-1-4-dione + 2 Plastocyanin-Reduced  (stroma_0)
   Genes: unknown gene

5. H2O:plastoquinone reductase (light-dependent) (rxn20632_d0), EC 1.10.3.9
   2 H2O + 4 hn + 2 (all-E)-2,3-dimethyl-5-(3,7,11,15,19,23,27,31,35-nonamethyl-2,6,10,14,18,22,26,30,34-hexatricontanonaenyl)-2,5-cyclohexadiene-1-4-dione => O2 + 2 (all-E)-2,3-dimethyl-5-(3,7,11,15,19,23,27,31,35-nonamethyl-2,6,10,14,18,22,26,30,34-hexatricontanonaenyl)-1,4-benzenediol  (stroma_0)
   Genes: unknown gene